One subsystem of Generated from BioCyc Pathway/Genome Database (bernardnguyen/RetSynth), a genome-scale metabolic model of an organism or community that the file does not name: 3 reactions and 3 genes.

1. 6-deoxy-5-ketofructose 1-phosphate synthase, EC 2.2.1.11
   methylglyoxal + fructose 1,6-bisphosphate => D-glyceraldehyde 3-phosphate + 6-deoxy-5-ketofructose 1-phosphate  (CCO-CYTOSOL)
   Genes: G-11159

2. 2-amino-3,7-dideoxy-D-threo-hept-6-ulosonate synthase, EC 2.2.1.10
   6-deoxy-5-ketofructose 1-phosphate + L-aspartate-semialdehyde => 2-amino-3,7-dideoxy-D-threo-hept-6-ulosonate + hydroxypyruvaldehyde phosphate  (CCO-CYTOSOL)
   Genes: G-11161

3. 2-amino-3,7-dideoxy-D-threo-hept-6-ulosonate dehydrogenase (cyclyzing), EC 1.4.1.24
   2-amino-3,7-dideoxy-D-threo-hept-6-ulosonate + H2O + NAD+ => 3-dehydroquinate + ammonium + NADH + H+  (CCO-CYTOSOL)
   Genes: G-11164

Subsystem: PWY-6160, PWY-6165